A KEGG organism pathway
Organism: Thioalkalivibrio paradoxus (Prokaryotes > Bacteria > other Gammaproteobacteria > Thioalkalivibrio) (part 6 of 7)
Derived from the reference map by orthology, which does not show that the pathway is active here.

[Further reactions]
L-Glutamate <=> (S)-1-Pyrroline-5-carboxylate. (S)-1-Pyrroline-5-carboxylate + NAD+ + 2 H2O <=> L-Glutamate + NADH + H+ (R00707, EC 1.2.1.88). Catalysed by RHH-type transcriptional regulator, proline utilization regulon repressor / proline dehydrogenase / delta 1-pyrroline-5-carboxylate dehydrogenase: THITH_07475.
2-Oxoglutarate <=> L-Glutamate. L-Glutamate + NAD+ + H2O <=> 2-Oxoglutarate + Ammonia + NADH + H+ (R00243, EC 1.4.1.3). Catalysed by glutamate dehydrogenase (NAD(P)+): THITH_09020.
(4R)-4-Hydroxy-2-oxoglutarate <=> L-erythro-4-Hydroxyglutamate. L-erythro-4-Hydroxyglutamate + 2-Oxoglutarate <=> (4R)-4-Hydroxy-2-oxoglutarate + L-Glutamate (R05052, EC 2.6.1.1). Catalysed by aspartate aminotransferase: THITH_08605.
L-erythro-4-Hydroxyglutamate <=> L-1-Pyrroline-3-hydroxy-5-carboxylate. L-1-Pyrroline-3-hydroxy-5-carboxylate + NAD+ + 2 H2O <=> L-erythro-4-Hydroxyglutamate + NADH + H+ (R04444, EC 1.2.1.88). Catalysed by RHH-type transcriptional regulator, proline utilization regulon repressor / proline dehydrogenase / delta 1-pyrroline-5-carboxylate dehydrogenase: THITH_07475.
L-erythro-4-Hydroxyglutamate <=> L-1-Pyrroline-3-hydroxy-5-carboxylate. L-1-Pyrroline-3-hydroxy-5-carboxylate + NADP+ + 2 H2O <=> L-erythro-4-Hydroxyglutamate + NADPH + H+ (R04445, EC 1.2.1.88). Catalysed by RHH-type transcriptional regulator, proline utilization regulon repressor / proline dehydrogenase / delta 1-pyrroline-5-carboxylate dehydrogenase: THITH_07475.
L-erythro-4-Hydroxyglutamate <=> L-4-Hydroxyglutamate semialdehyde. L-erythro-4-Hydroxyglutamate + NADH + H+ <=> L-4-Hydroxyglutamate semialdehyde + NAD+ + H2O (R05051, EC 1.2.1.88). Catalysed by RHH-type transcriptional regulator, proline utilization regulon repressor / proline dehydrogenase / delta 1-pyrroline-5-carboxylate dehydrogenase: THITH_07475.
(4R)-4-Hydroxy-2-oxoglutarate <=> L-erythro-4-Hydroxyglutamate. D-Aspartate + (4R)-4-Hydroxy-2-oxoglutarate <=> Oxaloacetate + L-erythro-4-Hydroxyglutamate (R05053, EC 2.6.1.21). Catalysed by D-alanine transaminase: THITH_06330.
Glyoxylate <=> Glycolate. Glycolate + Acceptor <=> Glyoxylate + Reduced acceptor (R00476, EC 1.1.99.14). Catalysed by glycolate dehydrogenase FAD-linked subunit: THITH_06155; glycolate dehydrogenase FAD-binding subunit: glcE; glycolate dehydrogenase iron-sulfur subunit: glcF, THITH_15825.
L-Serine + Glyoxylate <=> Glycine + Hydroxypyruvate. L-Serine + Pyruvate <=> Hydroxypyruvate + L-Alanine (R00585, EC 2.6.1.51). Catalysed by alanine-glyoxylate transaminase / serine-glyoxylate transaminase / serine-pyruvate transaminase: THITH_05075.
Acetate <=> Acetyl adenylate. ATP + Acetate <=> Diphosphate + Acetyl adenylate (R00316, EC 6.2.1.1). Catalysed by acetyl-CoA synthetase: THITH_12860.
Acetyl adenylate <=> Acetyl-CoA. Acetyl adenylate + CoA <=> AMP + Acetyl-CoA (R00236, EC 6.2.1.1). Catalysed by acetyl-CoA synthetase: THITH_12860.
Acetyl phosphate <=> Acetate. Acetyl phosphate + H2O <=> Acetate + Orthophosphate (R00317, EC 3.6.1.7). Catalysed by acylphosphatase: THITH_02815.
Pyruvate <=> (R)-Lactate. (R)-Lactate + Acceptor <=> Pyruvate + Reduced acceptor (R00297, EC 1.1.99.6). Catalysed by D-lactate dehydrogenase: THITH_06930.
Pyruvate <=> (S)-Lactate. (S)-Lactate + NAD+ <=> Pyruvate + NADH + H+ (R00703, EC 1.1.1.27). Catalysed by L-lactate dehydrogenase: THITH_06135.
Pyruvate <=> (R)-Lactate. (R)-Lactate + NAD+ <=> Pyruvate + NADH + H+ (R00704, EC 1.1.1.28). Catalysed by D-lactate dehydrogenase: THITH_17310.
L-Cysteate <=> 3-Sulfopyruvate. L-Cysteate + 2-Oxoglutarate <=> 3-Sulfopyruvate + L-Glutamate (R02433, EC 2.6.1.1). Catalysed by aspartate aminotransferase: THITH_08605.
Pyruvate <=> D-Alanine. D-Alanine + 2-Oxoglutarate <=> Pyruvate + D-Glutamate (R01148, EC 2.6.1.21). Catalysed by D-alanine transaminase: THITH_06330.
D-Alanine <=> D-Alanyl-D-alanine. ATP + 2 D-Alanine <=> ADP + Orthophosphate + D-Alanyl-D-alanine (R01150, EC 6.3.2.4). Catalysed by D-alanine-D-alanine ligase: THITH_14450.
Pyruvate <=> D-Alanine. D-Amino acid + Pyruvate <=> 2-Oxo acid + D-Alanine (R01344, EC 2.6.1.21). Catalysed by D-alanine transaminase: THITH_06330.
3-Sulfinylpyruvate <=> 3-Sulfino-L-alanine. 3-Sulfino-L-alanine + 2-Oxoglutarate <=> 3-Sulfinylpyruvate + L-Glutamate (R02619, EC 2.6.1.1). Catalysed by aspartate aminotransferase: THITH_08605.
L-Cysteine + [Enzyme]-cysteine <=> [Enzyme]-S-sulfanylcysteine. [Enzyme]-cysteine + L-Cysteine <=> [Enzyme]-S-sulfanylcysteine + L-Alanine (R07460, EC 2.8.1.7). Catalysed by cysteine desulfurase: THITH_16475.
Mercaptopyruvate <=> L-Cysteine. L-Cysteine + 2-Oxoglutarate <=> Mercaptopyruvate + Glutamate (R00896, EC 2.6.1.1). Catalysed by aspartate aminotransferase: THITH_08605.
Oxaloacetate <=> Phosphoenolpyruvate. Diphosphate + Oxaloacetate <=> Orthophosphate + Phosphoenolpyruvate + CO2 (R00346, EC 4.1.1.38). Catalysed by phosphoenolpyruvate carboxykinase (diphosphate): THITH_07575.
Phosphoenolpyruvate <=> Pyruvate. Nucleoside triphosphate + Pyruvate <=> NDP + Phosphoenolpyruvate (R02320, EC 2.7.1.40). Catalysed by pyruvate kinase: THITH_11645, THITH_15935.
Oxaloacetate <=> L-Aspartate. L-Aspartate + H2O + Oxygen <=> Oxaloacetate + Ammonia + Hydrogen peroxide (R00357, EC 1.4.3.16). Catalysed by L-aspartate oxidase: THITH_12185.
Glycine <=> N,N-Dimethylglycine. 2 S-Adenosyl-L-methionine + Glycine <=> 2 S-Adenosyl-L-homocysteine + N,N-Dimethylglycine (R10060, EC 2.1.1.156). Catalysed by glycine/sarcosine N-methyltransferase: THITH_16330.
Glyoxylate <=> Glycolate. Glycolate + NAD+ <=> Glyoxylate + NADH + H+ (R00717, EC 1.1.1.29). Catalysed by glycerate dehydrogenase: THITH_06615.
2-Oxoglutarate <=> Succinyl-CoA. 2-Oxoglutarate + CoA + NAD+ <=> Succinyl-CoA + CO2 + NADH + H+ (R08549, EC 1.2.1.105). Catalysed by 2-oxoglutarate dehydrogenase E1 component: THITH_17390; dihydrolipoyl dehydrogenase: THITH_14740; 2-oxoglutarate dehydrogenase E2 component (dihydrolipoamide succinyltransferase): THITH_17385.
5'-Methylthioadenosine <=> 5'-S-Methyl-5'-thioinosine. 5'-Methylthioadenosine + H2O <=> 5'-S-Methyl-5'-thioinosine + Ammonia (R09660, EC 3.5.4.31). Catalysed by 5-methylthioadenosine/S-adenosylhomocysteine deaminase: THITH_09085.
5'-S-Methyl-5'-thioinosine <=> S-Methyl-5-thio-D-ribose 1-phosphate. 5'-S-Methyl-5'-thioinosine + Orthophosphate <=> Hypoxanthine + S-Methyl-5-thio-D-ribose 1-phosphate (R09668, EC 2.4.2.44). Catalysed by 5'-methylthioinosine phosphorylase: THITH_08640.
2-Methylprop-2-enoyl-CoA <=> (S)-3-Hydroxyisobutyryl-CoA. 2-Methylprop-2-enoyl-CoA + H2O <=> (S)-3-Hydroxyisobutyryl-CoA (R04224, EC 4.2.1.17). Catalysed by 3-hydroxyacyl-CoA dehydrogenase / enoyl-CoA hydratase / 3-hydroxybutyryl-CoA epimerase: THITH_07010.
D-Phenylalanine <=> Phenylpyruvate. D-Phenylalanine + H2O + Quinone <=> Phenylpyruvate + Ammonia + Hydroquinone (R01374, EC 1.4.5.1). Catalysed by D-amino-acid dehydrogenase: THITH_02385.
Phenylpyruvate <=> 2-Hydroxy-3-phenylpropenoate (R01378, EC 5.3.2.1). Catalysed by phenylpyruvate tautomerase: THITH_02825.
D-Phenylalanine <=> Phenylpyruvate. D-Phenylalanine + 2-Oxoglutarate <=> Phenylpyruvate + D-Glutamate (R01582, EC 2.6.1.21). Catalysed by D-alanine transaminase: THITH_06330.
2-Phenylacetamide <=> Phenylacetic acid. 2-Phenylacetamide + H2O <=> Phenylacetic acid + Ammonia (R02540, EC 3.5.1.4). Catalysed by amidase: THITH_11220.
L-Phenylalanine <=> 2-Phenylacetamide. L-Phenylalanine + Oxygen <=> 2-Phenylacetamide + CO2 (R00698, EC 1.11.1.21). Catalysed by catalase-peroxidase: THITH_16850.
3-(4-Hydroxyphenyl)pyruvate <=> 2-Hydroxy-3-(4-hydroxyphenyl)propenoate (R03342, EC 5.3.2.1). Catalysed by phenylpyruvate tautomerase: THITH_02825.
4-Coumaryl alcohol <=> p-Hydroxyphenyl lignin (R04007, EC 1.11.1.21). Catalysed by catalase-peroxidase: THITH_16850.
Coniferyl alcohol <=> Guaiacyl lignin (R02596, EC 1.11.1.21). Catalysed by catalase-peroxidase: THITH_16850.
Sinapyl alcohol <=> Syringyl lignin (R03919, EC 1.11.1.21). Catalysed by catalase-peroxidase: THITH_16850.
Itaconate <=> Itaconyl-CoA. ATP + Itaconate + CoA <=> ADP + Orthophosphate + Itaconyl-CoA (R02404, EC 6.2.1.5). Catalysed by succinyl-CoA synthetase alpha subunit: THITH_14000; succinyl-CoA synthetase beta subunit: sucC.
D-Fructose 6-phosphate <=> D-Fructose 1,6-bisphosphate. Diphosphate + D-Fructose 6-phosphate <=> Orthophosphate + D-Fructose 1,6-bisphosphate (R00764, EC 2.7.1.90). Catalysed by ATP-dependent phosphofructokinase / diphosphate-dependent phosphofructokinase: THITH_01345, THITH_17325.
D-Ribulose 5-phosphate <=> D-Ribulose. ATP + D-Ribulose <=> ADP + D-Ribulose 5-phosphate (R01526, EC 2.7.1.47). Catalysed by D-ribulokinase: THITH_09600.
GTP <=> GMP. GTP + H2O <=> GMP + Diphosphate (R00426, EC 3.6.1.9). Catalysed by nucleoside triphosphate diphosphatase: THITH_04510.
GTP <=> Guanosine 3'-diphosphate 5'-triphosphate. ATP + GTP <=> AMP + Guanosine 3'-diphosphate 5'-triphosphate (R00429, EC 2.7.6.5). Catalysed by GTP pyrophosphokinase: THITH_10535; GTP diphosphokinase / guanosine-3',5'-bis(diphosphate) 3'-diphosphatase: THITH_16935.
Guanosine 3'-diphosphate 5'-triphosphate <=> Guanosine 3',5'-bis(diphosphate). Guanosine 3'-diphosphate 5'-triphosphate + H2O <=> Guanosine 3',5'-bis(diphosphate) + Orthophosphate (R03409, EC 3.6.1.11, 3.6.1.40). Catalysed by exopolyphosphatase / guanosine-5'-triphosphate,3'-diphosphate pyrophosphatase: THITH_10000.
Guanosine 3',5'-bis(diphosphate) <=> GDP. Guanosine 3',5'-bis(diphosphate) + H2O <=> GDP + Diphosphate (R00336, EC 3.1.7.2). Catalysed by GTP diphosphokinase / guanosine-3',5'-bis(diphosphate) 3'-diphosphatase: THITH_16935.
GDP <=> GTP. GTP + Pyruvate <=> GDP + Phosphoenolpyruvate (R00430, EC 2.7.1.40). Catalysed by pyruvate kinase: THITH_11645, THITH_15935.
GTP <=> 3',5'-Cyclic GMP. GTP <=> 3',5'-Cyclic GMP + Diphosphate (R00434, EC 4.6.1.1). Catalysed by adenylate cyclase: THITH_16255.
Guanine <=> GMP. GMP + Diphosphate <=> Guanine + 5-Phospho-alpha-D-ribose 1-diphosphate (R01229, EC 2.4.2.8). Catalysed by hypoxanthine phosphoribosyltransferase: THITH_08635.
Xanthine <=> Xanthosine 5'-phosphate. Xanthosine 5'-phosphate + Diphosphate <=> Xanthine + 5-Phospho-alpha-D-ribose 1-diphosphate (R02142, EC 2.4.2.8). Catalysed by hypoxanthine phosphoribosyltransferase: THITH_08635.
Xanthosine 5'-phosphate <=> Xanthosine. Xanthosine 5'-phosphate + H2O <=> Xanthosine + Orthophosphate (R02719, EC 3.1.3.5). Catalysed by 5'/3'-nucleotidase: surE; 5'-nucleotidase / UDP-sugar diphosphatase: THITH_01035.
dGTP <=> dGMP. dGTP + H2O <=> dGMP + Diphosphate (R01855, EC 3.6.1.-). Catalysed by XTP/dITP diphosphohydrolase: THITH_01460.
dGTP <=> Deoxyguanosine. dGTP + H2O <=> Deoxyguanosine + Triphosphate (R01856, EC 3.1.5.1). Catalysed by dGTPase: THITH_14930.
Deoxyguanosine <=> dGMP. dGMP + H2O <=> Deoxyguanosine + Orthophosphate (R01968, EC 3.1.3.5). Catalysed by 5'/3'-nucleotidase: surE; 5'-nucleotidase / UDP-sugar diphosphatase: THITH_01035.
Dihydrofolate <=> Folate. Dihydrofolate + NAD+ <=> Folate + NADH + H+ (R02235, EC 1.5.1.3). Catalysed by dihydrofolate reductase: THITH_11365.
Folate <=> Tetrahydrofolate. Tetrahydrofolate + 2 NAD+ <=> Folate + 2 NADH + 2 H+ (R00937, EC 1.5.1.3). Catalysed by dihydrofolate reductase: THITH_11365.
Tetrahydrofolate <=> 10-Formyltetrahydrofolate. 10-Formyltetrahydrofolate + H2O <=> Formate + Tetrahydrofolate (R00944, EC 3.5.1.10). Catalysed by formyltetrahydrofolate deformylase: THITH_10640.
Folinic acid <=> 5,10-Methenyltetrahydrofolate. ATP + Folinic acid + H+ <=> ADP + Orthophosphate + 5,10-Methenyltetrahydrofolate (R02301, EC 6.3.3.2). Catalysed by 5-formyltetrahydrofolate cyclo-ligase: THITH_11445.
Tetrahydrofolate <=> 10-Formyltetrahydrofolate. L-Methionyl-tRNA + 10-Formyltetrahydrofolate <=> Tetrahydrofolate + N-Formylmethionyl-tRNA (R03940, EC 2.1.2.9). Catalysed by methionyl-tRNA formyltransferase: THITH_13720, THITH_15580.
Tetrahydrofolate <=> 5,10-Methenyltetrahydrofolate. 5'-Phosphoribosylglycinamide + 5,10-Methenyltetrahydrofolate + H2O <=> 5'-Phosphoribosyl-N-formylglycinamide + Tetrahydrofolate (R04326, EC 2.1.2.2). Catalysed by phosphoribosylglycinamide formyltransferase 1: THITH_02780.
Folate <=> Tetrahydrofolate. Tetrahydrofolate + 2 NADP+ <=> Folate + 2 NADPH + 2 H+ (R00940, EC 1.5.1.3). Catalysed by dihydrofolate reductase: THITH_11365.
Dihydrofolate <=> Folate. Dihydrofolate + NADP+ <=> Folate + NADPH + H+ (R02236, EC 1.5.1.3). Catalysed by dihydrofolate reductase: THITH_11365.
L-Methionine <=> Methanethiol. O-Acetyl-L-homoserine + Methanethiol <=> L-Methionine + Acetate (R00651, EC 2.5.1.49). Catalysed by O-acetylhomoserine (thiol)-lyase: THITH_06450.
Hydrogen sulfide <=> Thiosulfate. Thiosulfate + Menaquinol <=> Sulfite + Hydrogen sulfide + Menaquinone (R10149, EC 1.8.5.5). Catalysed by thiosulfate reductase / polysulfide reductase chain A: THITH_03005.
P1,P4-Bis(5'-adenosyl)tetraphosphate <=> ADP. P1,P4-Bis(5'-adenosyl)tetraphosphate + H2O <=> 2 ADP (R00125, EC 3.6.1.41). Catalysed by bis(5'-nucleosyl)-tetraphosphatase (symmetrical): THITH_06265.
AMP <=> Adenosine. ATP + Adenosine <=> ADP + AMP (R00185, EC 2.7.1.20). Catalysed by adenosine kinase: THITH_13570.
Adenosine <=> Adenine. Adenosine + Orthophosphate <=> Adenine + alpha-D-Ribose 1-phosphate (R01561, EC 2.4.2.1). Catalysed by purine-nucleoside/S-methyl-5'-thioadenosine phosphorylase / adenosine deaminase: THITH_13975.
ATP <=> AMP. ATP + H2O <=> AMP + Diphosphate (R00087, EC 3.6.1.9). Catalysed by nucleoside triphosphate diphosphatase: THITH_04510.
ATP <=> 3',5'-Cyclic AMP. ATP <=> 3',5'-Cyclic AMP + Diphosphate (R00089, EC 4.6.1.1). Catalysed by adenylate cyclase: THITH_16255.
3',5'-Cyclic AMP <=> AMP. 3',5'-Cyclic AMP + H2O <=> AMP (R00191, EC 3.1.4.53). Catalysed by 3',5'-cyclic-AMP phosphodiesterase: THITH_15750.
dATP <=> dADP. dATP + Pyruvate <=> dADP + Phosphoenolpyruvate (R01138, EC 2.7.1.40). Catalysed by pyruvate kinase: THITH_11645, THITH_15935.
dADP <=> dAMP. ATP + dAMP <=> ADP + dADP (R01547, EC 2.7.4.3). Catalysed by adenylate kinase: THITH_01350.
dAMP <=> Deoxyadenosine. dAMP + H2O <=> Deoxyadenosine + Orthophosphate (R02088, EC 3.1.3.5). Catalysed by 5'/3'-nucleotidase: surE; 5'-nucleotidase / UDP-sugar diphosphatase: THITH_01035.
Sulfur <=> Hydrogen sulfide. 4 Sulfur + 4 H2O + Oxygen <=> 2 Hydrogen sulfide + 2 Sulfite (R07365, EC 1.13.11.55). Catalysed by sulfur oxygenase/reductase: THITH_10960.
Sulfite <=> Sulfate. Sulfite + Quinone + H2O <=> Sulfate + Hydroquinone (R11487, EC 1.8.5.6). Catalysed by sulfite dehydrogenase (quinone) subunit SoeA: THITH_01380; sulfite dehydrogenase (quinone) subunit SoeB: THITH_01375; sulfite dehydrogenase (quinone) subunit SoeC: THITH_01370.
Cob(I)yrinate a,c diamide <=> Adenosyl cobyrinate a,c diamide. Cob(I)yrinate a,c diamide + ATP <=> Adenosyl cobyrinate a,c diamide + Triphosphate (R05220, EC 2.5.1.17). Catalysed by cob(I)alamin adenosyltransferase: THITH_14990.
IMP <=> Hypoxanthine. IMP + Diphosphate <=> Hypoxanthine + 5-Phospho-alpha-D-ribose 1-diphosphate (R01132, EC 2.4.2.8). Catalysed by hypoxanthine phosphoribosyltransferase: THITH_08635.
Dimethylallyl diphosphate <=> tRNA containing 6-isopentenyladenosine. Dimethylallyl diphosphate + tRNA adenine <=> Diphosphate + tRNA containing 6-isopentenyladenosine (R01122, EC 2.5.1.75). Catalysed by tRNA dimethylallyltransferase: miaA (THITH_13460).
2-Oxobutanoate <=> Propanoyl-CoA. 2 Oxidized ferredoxin + 2-Oxobutanoate + CoA <=> 2 Reduced ferredoxin + Propanoyl-CoA + CO2 + 2 H+ (R01199, EC 1.2.7.1). Catalysed by pyruvate ferredoxin oxidoreductase alpha subunit: THITH_06955; pyruvate ferredoxin oxidoreductase beta subunit: THITH_06950; pyruvate ferredoxin oxidoreductase gamma subunit: THITH_06960.
D-Fructose <=> D-Fructose 6-phosphate. ATP + D-Fructose <=> ADP + D-Fructose 6-phosphate (R00760, EC 2.7.1.4). Catalysed by fructokinase: THITH_17225.
D-Fructose <=> D-Fructose 1-phosphate. ATP + D-Fructose <=> ADP + D-Fructose 1-phosphate (R00866, EC 2.7.1.3). Catalysed by ketohexokinase: THITH_14855.
D-Fructose 1-phosphate <=> Glycerone phosphate. D-Fructose 1-phosphate <=> Glycerone phosphate + D-Glyceraldehyde (R02568, EC 4.1.2.13). Catalysed by fructose-bisphosphate aldolase, class II: THITH_15930.
D-Mannose <=> D-Mannose 6-phosphate. Protein N(pi)-phospho-L-histidine + D-Mannose <=> Protein histidine + D-Mannose 6-phosphate (R02630, EC 2.7.1.191). Catalysed by mannose PTS system EIIA component: THITH_14685.
beta-D-Glucose <=> beta-D-Glucose 6-phosphate. ATP + beta-D-Glucose <=> ADP + beta-D-Glucose 6-phosphate (R01600, EC 2.7.1.2). Catalysed by glucokinase: THITH_06275.
CTP <=> CMP. CTP + H2O <=> CMP + Diphosphate (R00515, EC 3.6.1.9, 3.6.1.-). Catalysed by nucleoside triphosphate diphosphatase: THITH_04510; nucleoside triphosphate pyrophosphatase: THITH_14025.
CMP <=> Cytidine. CMP + H2O <=> Cytidine + Orthophosphate (R00511, EC 3.1.3.5). Catalysed by 5'/3'-nucleotidase: surE; 5'-nucleotidase / UDP-sugar diphosphatase: THITH_01035.
Uracil <=> Cytosine. Cytosine + H2O <=> Uracil + Ammonia (R00974, EC 3.5.4.1). Catalysed by cytosine/creatinine deaminase: THITH_12715.
CDP <=> CMP. ATP + CMP <=> ADP + CDP (R00512, EC 2.7.4.25). Catalysed by CMP/dCMP kinase: THITH_07965.
dCTP <=> dCMP. dCTP + H2O <=> dCMP + Diphosphate (R01668, EC 3.6.1.12). Catalysed by dCTP diphosphatase: THITH_08055.
dCTP <=> dUTP. dCTP + H2O <=> dUTP + Ammonia (R02325, EC 3.5.4.13). Catalysed by dCTP deaminase: THITH_04410.
dUDP <=> dUMP. ATP + dUMP <=> ADP + dUDP (R02098, EC 2.7.4.9). Catalysed by dTMP kinase: tmk.
D-Lysine <=> 6-Amino-2-oxohexanoate. D-Lysine + 2-Oxo acid <=> 6-Amino-2-oxohexanoate + D-Amino acid (R02851, EC 2.6.1.21). Catalysed by D-alanine transaminase: THITH_06330.
L-Serine <=> 5,10-Methylenetetrahydromethanopterin. L-Serine + 5,6,7,8-Tetrahydromethanopterin <=> 5,10-Methylenetetrahydromethanopterin + Glycine + H2O (R09099, EC 2.1.2.1). Catalysed by glycine hydroxymethyltransferase: glyA.
D-Glycerate <=> 2-Hydroxy-3-oxopropanoate. D-Glycerate + NAD+ <=> 2-Hydroxy-3-oxopropanoate + NADH + H+ (R01745, EC 1.1.1.60). Catalysed by 2-hydroxy-3-oxopropionate reductase: THITH_07250.
D-Glycerate <=> 2-Hydroxy-3-oxopropanoate. D-Glycerate + NADP+ <=> 2-Hydroxy-3-oxopropanoate + NADPH + H+ (R01747, EC 1.1.1.60). Catalysed by 2-hydroxy-3-oxopropionate reductase: THITH_07250.
N-Acetyl-D-glucosamine <=> N-Acetyl-alpha-D-glucosamine 1-phosphate. N-Acetyl-D-glucosamine + ATP <=> N-Acetyl-alpha-D-glucosamine 1-phosphate + ADP (R08968, EC 2.7.1.162, 2.7.1.-). Catalysed by N-acetylmuramate 1-kinase: THITH_15755.
Chitobiose <=> N-Acetyl-D-glucosamine. Chitobiose + H2O <=> 2 N-Acetyl-D-glucosamine (R00022, EC 3.2.1.52). Catalysed by beta-N-acetylhexosaminidase: THITH_08620.
Uroporphyrinogen I <=> Coproporphyrinogen I. Uroporphyrinogen I <=> Coproporphyrinogen I + 4 CO2 (R04972, EC 4.1.1.37). Catalysed by uroporphyrinogen decarboxylase: hemE.
Hydroxyproline <=> L-1-Pyrroline-3-hydroxy-5-carboxylate. Hydroxyproline + NAD+ <=> L-1-Pyrroline-3-hydroxy-5-carboxylate + NADH + H+ (R03291, EC 1.5.1.2). Catalysed by pyrroline-5-carboxylate reductase: THITH_16050.
Hydroxyproline <=> L-1-Pyrroline-3-hydroxy-5-carboxylate. Hydroxyproline + NADP+ <=> L-1-Pyrroline-3-hydroxy-5-carboxylate + NADPH + H+ (R03293, EC 1.5.1.2). Catalysed by pyrroline-5-carboxylate reductase: THITH_16050.
alpha-D-Ribose 1-phosphate <=> D-Ribose 5-phosphate (R01057, EC 5.4.2.2). Catalysed by phosphoglucomutase: THITH_09415; phosphomannomutase / phosphoglucomutase: THITH_00420.
UMP <=> UTP. UTP + H2O <=> UMP + Diphosphate (R00662, EC 3.6.1.9, 3.6.1.-). Catalysed by nucleoside triphosphate diphosphatase: THITH_04510; nucleoside triphosphate pyrophosphatase: THITH_14025.
UMP <=> Uridine. UMP + H2O <=> Uridine + Orthophosphate (R00963, EC 3.1.3.5). Catalysed by 5'/3'-nucleotidase: surE; 5'-nucleotidase / UDP-sugar diphosphatase: THITH_01035.
UMP <=> Uracil. UMP + Diphosphate <=> Uracil + 5-Phospho-alpha-D-ribose 1-diphosphate (R00966, EC 2.4.2.9). Catalysed by pyrimidine operon attenuation protein / uracil phosphoribosyltransferase: THITH_16015.
Riboflavin <=> FMN. FMN + H2O <=> Riboflavin + Orthophosphate (R00548, EC 3.1.3.102). Catalysed by FMN hydrolase / 5-amino-6-(5-phospho-D-ribitylamino)uracil phosphatase: THITH_12060.
Thiamin diphosphate <=> Thiamin monophosphate. Thiamin diphosphate + H2O <=> Thiamin monophosphate + Orthophosphate (R00615, EC 3.6.1.-). Catalysed by ribosome biogenesis GTPase / thiamine phosphate phosphatase: THITH_12205.
Thiamin diphosphate <=> Thiamin triphosphate. Thiamin diphosphate + ADP <=> Thiamin triphosphate + AMP (R11319, EC 2.7.4.3). Catalysed by adenylate kinase: THITH_01350.
Inositol 1-phosphate <=> myo-Inositol. Inositol 1-phosphate + H2O <=> myo-Inositol + Orthophosphate (R01185, EC 3.1.3.25). Catalysed by myo-inositol-1(or 4)-monophosphatase: THITH_06095, THITH_16250.
2,4,6/3,5-Pentahydroxycyclohexanone <=> 3D-3,5/4-Trihydroxycyclohexane-1,2-dione. 2,4,6/3,5-Pentahydroxycyclohexanone <=> 3D-3,5/4-Trihydroxycyclohexane-1,2-dione + H2O (R02782, EC 4.2.1.44). Catalysed by inosose dehydratase: THITH_03305.
Menaquinone <=> Menaquinol. Menaquinone + H+ + NADH <=> Menaquinol + NAD+ (R02964, EC 1.6.5.2). Catalysed by NAD(P)H dehydrogenase (quinone): THITH_02805.
2-Polyprenyl-6-methoxyphenol <=> 2-Polyprenyl-6-methoxy-1,4-benzoquinone. 2-Polyprenyl-6-methoxyphenol + Oxygen <=> 2-Polyprenyl-6-methoxy-1,4-benzoquinone + H2O (R08773, EC 1.14.13.-). Catalysed by 2-octaprenyl-6-methoxyphenol hydroxylase: THITH_11420.
2-Polyprenyl-6-methoxy-1,4-benzoquinone <=> 2-Polyprenyl-3-methyl-6-methoxy-1,4-benzoquinone. 2-Polyprenyl-6-methoxy-1,4-benzoquinone + S-Adenosyl-L-methionine <=> 2-Polyprenyl-3-methyl-6-methoxy-1,4-benzoquinone + S-Adenosyl-L-homocysteine (R08774). Catalysed by demethylmenaquinone methyltransferase / 2-methoxy-6-polyprenyl-1,4-benzoquinol methylase: ubiE.
2-Polyprenyl-3-methyl-6-methoxy-1,4-benzoquinone <=> 2-Polyprenyl-3-methyl-5-hydroxy-6-methoxy-1,4-benzoquinone. 2-Polyprenyl-3-methyl-6-methoxy-1,4-benzoquinone + Reduced acceptor + Oxygen <=> 2-Polyprenyl-3-methyl-5-hydroxy-6-methoxy-1,4-benzoquinone + Acceptor + H2O (R08775, EC 1.14.13.-). Catalysed by 3-demethoxyubiquinol 3-hydroxylase: THITH_15830.
Links Ubiquinol and Ubiquinone. 2 Ubiquinol + Oxygen + 4 H+ <=> 2 Ubiquinone + 2 H2O + 4 H+ (R11325, EC 7.1.1.7). Catalysed by cytochrome bd ubiquinol oxidase subunit I: THITH_13940; cytochrome bd ubiquinol oxidase subunit II: THITH_13945.
meso-2,6-Diaminoheptanedioate <=> UDP-N-acetylmuramoyl-L-alanyl-gamma-D-glutamyl-meso-2,6-diaminopimelate. ATP + UDP-N-acetylmuramoyl-L-alanyl-D-glutamate + meso-2,6-Diaminoheptanedioate <=> ADP + Orthophosphate + UDP-N-acetylmuramoyl-L-alanyl-gamma-D-glutamyl-meso-2,6-diaminopimelate (R02788, EC 6.3.2.13). Catalysed by UDP-N-acetylmuramoyl-L-alanyl-D-glutamate--2,6-diaminopimelate ligase: THITH_14490.
UDP-N-acetylmuramoyl-L-alanyl-gamma-D-glutamyl-meso-2,6-diaminopimelate <=> UDP-N-acetylmuramoyl-L-alanyl-D-glutamyl-6-carboxy-L-lysyl-D-alanyl-D-alanine. ATP + UDP-N-acetylmuramoyl-L-alanyl-gamma-D-glutamyl-meso-2,6-diaminopimelate + D-Alanyl-D-alanine <=> ADP + Orthophosphate + UDP-N-acetylmuramoyl-L-alanyl-D-glutamyl-6-carboxy-L-lysyl-D-alanyl-D-alanine (R04617, EC 6.3.2.10). Catalysed by UDP-N-acetylmuramoyl-tripeptide--D-alanyl-D-alanine ligase: THITH_14485.
UDP-N-acetylmuramoyl-L-alanyl-D-glutamyl-6-carboxy-L-lysyl-D-alanyl-D-alanine <=> Undecaprenyl-diphospho-N-acetylmuramoyl-L-alanyl-D-glutamyl-meso-2,6-diaminopimeloyl-D-alanyl-D-alanine. UDP-N-acetylmuramoyl-L-alanyl-D-glutamyl-6-carboxy-L-lysyl-D-alanyl-D-alanine + di-trans,poly-cis-Undecaprenyl phosphate <=> UMP + Undecaprenyl-diphospho-N-acetylmuramoyl-L-alanyl-D-glutamyl-meso-2,6-diaminopimeloyl-D-alanyl-D-alanine (R05630, EC 2.7.8.13). Catalysed by phospho-N-acetylmuramoyl-pentapeptide-transferase: mraY (THITH_14480).
Undecaprenyl-diphospho-N-acetylmuramoyl-L-alanyl-D-glutamyl-meso-2,6-diaminopimeloyl-D-alanyl-D-alanine <=> Undecaprenyl-diphospho-N-acetylmuramoyl-(N-acetylglucosamine)-L-alanyl-D-glutamyl-meso-2,6-diaminopimeloyl-D-alanyl-D-alanine. Undecaprenyl-diphospho-N-acetylmuramoyl-L-alanyl-D-glutamyl-meso-2,6-diaminopimeloyl-D-alanyl-D-alanine + UDP-N-acetyl-alpha-D-glucosamine <=> Undecaprenyl-diphospho-N-acetylmuramoyl-(N-acetylglucosamine)-L-alanyl-D-glutamyl-meso-2,6-diaminopimeloyl-D-alanyl-D-alanine + UDP (R05032, EC 2.4.1.227). Catalysed by UDP-N-acetylglucosamine--N-acetylmuramyl-(pentapeptide) pyrophosphoryl-undecaprenol N-acetylglucosamine transferase: THITH_14465.
UDP-glucose <=> D-Glucose 1-phosphate. UDP-glucose + H2O <=> UMP + D-Glucose 1-phosphate (R00287, EC 3.6.1.9). Catalysed by nucleoside triphosphate diphosphatase: THITH_04510.
Sucrose <=> D-Glucose + D-Fructose. Sucrose + H2O <=> D-Fructose + D-Glucose (R00801, EC 3.2.1.26). Catalysed by beta-fructofuranosidase: THITH_11585.
Sucrose <=> D-Fructose. Sucrose + Amylose <=> D-Fructose + Amylose (R01823, EC 2.4.1.4). Catalysed by amylosucrase: THITH_13535.
2,5-Dioxopentanoate <=> 2-Oxoglutarate. 2,5-Dioxopentanoate + NAD+ + H2O <=> 2-Oxoglutarate + NADH + H+ (R11768, EC 1.2.1.-). Catalysed by alpha-ketoglutaric semialdehyde dehydrogenase: THITH_09490.
O-Succinyl-L-homoserine <=> L-Homocysteine. O-Succinyl-L-homoserine + Hydrogen sulfide <=> L-Homocysteine + Succinate (R01288, EC 2.5.1.-). Catalysed by O-succinylhomoserine sulfhydrylase: THITH_03910.
(Indol-3-yl)acetamide <=> Indole-3-acetate. (Indol-3-yl)acetamide + H2O <=> Indole-3-acetate + Ammonia (R03096, EC 3.5.1.4). Catalysed by amidase: THITH_11220.
3-Hydroxyanthranilate <=> Cinnavalininate. 2 3-Hydroxyanthranilate + 4 Oxygen <=> Cinnavalininate + 2 Superoxide + 2 Hydrogen peroxide + 2 H+ (R02670, EC 1.11.1.21). Catalysed by catalase-peroxidase: THITH_16850.
Nicotinate D-ribonucleotide <=> Deamino-NAD+. Deamino-NAD+ + H2O <=> AMP + Nicotinate D-ribonucleotide (R03004, EC 3.6.1.9). Catalysed by nucleoside triphosphate diphosphatase: THITH_04510.
Nicotinate D-ribonucleotide <=> Nicotinate D-ribonucleoside. Nicotinate D-ribonucleotide + H2O <=> Nicotinate D-ribonucleoside + Orthophosphate (R03346, EC 3.1.3.5). Catalysed by 5'/3'-nucleotidase: surE; 5'-nucleotidase / UDP-sugar diphosphatase: THITH_01035.
NAD+ <=> NADP+. ATP + NAD+ <=> ADP + NADP+ (R00104, EC 2.7.1.23). Catalysed by NAD+ kinase: THITH_13140.
NAD+ <=> NADP+. NADPH + NAD+ + H+ <=> NADP+ + NADH + H+ (R13176, EC 7.1.1.1). Catalysed by proton-translocating NAD(P)+ transhydrogenase subunit alpha: THITH_01995, THITH_02000; proton-translocating NAD(P)+ transhydrogenase subunit beta: THITH_01990.
dGDP <=> dGTP. dGTP + Pyruvate <=> dGDP + Phosphoenolpyruvate (R01858, EC 2.7.1.40). Catalysed by pyruvate kinase: THITH_11645, THITH_15935.
dGDP <=> dGMP. ATP + dGMP <=> ADP + dGDP (R02090, EC 2.7.4.8). Catalysed by guanylate kinase: THITH_16925.
dCDP <=> dCMP. ATP + dCMP <=> ADP + dCDP (R01665, EC 2.7.4.25). Catalysed by CMP/dCMP kinase: THITH_07965.
dCDP <=> dCMP. dCDP + H2O <=> dCMP + Orthophosphate (R01667, EC 3.6.1.12). Catalysed by dCTP diphosphatase: THITH_08055.
L-Alanine <=> Pyruvate. L-Alanine + NAD+ + H2O <=> Pyruvate + Ammonia + NADH + H+ (R00396, EC 1.4.1.1). Catalysed by alanine dehydrogenase: THITH_12645.
L-Alanine <=> D-Alanine (R00401, EC 5.1.1.1). Catalysed by alanine racemase: alr (THITH_03565).
Formate <=> CO2. Formate + NAD+ <=> H+ + CO2 + NADH (R00519, EC 1.17.1.9). Catalysed by formate dehydrogenase major subunit: THITH_02110, THITH_11665, THITH_11670; formate dehydrogenase iron-sulfur subunit: THITH_02105, THITH_11675; formate dehydrogenase subunit gamma: THITH_02095, THITH_11680.
4-Guanidinobutanamide <=> 4-Guanidinobutanoate. 4-Guanidinobutanamide + H2O <=> 4-Guanidinobutanoate + Ammonia (R03180, EC 3.5.1.4). Catalysed by amidase: THITH_11220.
D-Arginine <=> 5-Guanidino-2-oxopentanoate. D-Arginine + 2-Oxo acid <=> 5-Guanidino-2-oxopentanoate + D-Amino acid (R02924, EC 2.6.1.21). Catalysed by D-alanine transaminase: THITH_06330.
Indole <=> L-Tryptophan. L-Serine + Indole <=> L-Tryptophan + H2O (R00674, EC 4.2.1.20). Catalysed by tryptophan synthase alpha chain: trpA; tryptophan synthase beta chain: THITH_04070, THITH_10760.
Pyridoxal phosphate <=> Pyridoxamine phosphate. Pyridoxamine phosphate + H2O + Oxygen <=> Pyridoxal phosphate + Ammonia + Hydrogen peroxide (R00277, EC 1.4.3.5). Catalysed by pyridoxamine 5'-phosphate oxidase: THITH_09060.
dTTP <=> dTMP. dTTP + H2O <=> dTMP + Diphosphate (R11323, EC 3.6.1.9, 3.6.1.-). Catalysed by nucleoside triphosphate diphosphatase: THITH_04510; nucleoside triphosphate pyrophosphatase: THITH_14025.
Thymidine <=> dTMP. dTMP + H2O <=> Thymidine + Orthophosphate (R01569, EC 3.1.3.5). Catalysed by 5'/3'-nucleotidase: surE; 5'-nucleotidase / UDP-sugar diphosphatase: THITH_01035.
3-Hydroxypimeloyl-CoA <=> 3-Oxopimeloyl-CoA. 3-Hydroxypimeloyl-CoA + NAD+ <=> 3-Oxopimeloyl-CoA + NADH + H+ (R05305, EC 1.1.1.35). Catalysed by 3-hydroxyacyl-CoA dehydrogenase / enoyl-CoA hydratase / 3-hydroxybutyryl-CoA epimerase: THITH_07010.
Biotin <=> Biotinyl-5'-AMP. ATP + Biotin <=> Diphosphate + Biotinyl-5'-AMP (R01074, EC 6.3.4.15). Catalysed by BirA family transcriptional regulator, biotin operon repressor / biotin---[acetyl-CoA-carboxylase] ligase: THITH_06705.

Name of this pathway: Metabolic pathways - Thioalkalivibrio paradoxus
KEGG pathway tti01100
